One subsystem of GCF_022693525.1 (pascalaldo/bigg_models_data), a genome-scale metabolic model of an organism or community that the file does not name: 4 reactions.
The model file names no subsystems; reactions are grouped by the subsystem or pathway that their identifiers have in BiGG, VMH, KEGG or MetaCyc, so a group may be only a fragment of its pathway.

- 3 Hydroxy 4Z decenic acid + ATP + CoA → 3 Hydroxy 4Z decenoyl CoA + AMP + Diphosphate in the cytosol. R 3 Hydroxyacid Acyl CoA Synthetase  C101, no gene assigned.
- 3 Hydroxy 4Z decenoyl CoA ⇌ 2 trans 4 cis decadienoyl CoA + H2O in the cytosol. 3 hydroxyacyl Coa dehydratase   R  3 hydroxy  4Z  decenyl CoA, no gene assigned.
- 3-Oxodecanoyl-CoA + H+ + NADPH ⇌ (R)-Hydroxydecanoyl-CoA + NADP+ in the cytosol. 3R  3 Hydroxyacyl CoANADP oxidoreductase (EC 1.1.1.36), no gene assigned. MetaNetX MNXR104020.
- (R)-Hydroxydecanoyl-CoA + H2O → 3 hydroxydecanoic acid + CoA + H+ in the cytosol. R hydroxy acyl CoA thioesterase  C100, no gene assigned.

Subsystem: PHAs Metabolism